Heme synthesis in Streptococcus agalactiae LADL 05 108a
Subsystem of AGORA2 Streptococcus agalactiae LADL 05 108a, a genome-scale metabolic model of Streptococcus agalactiae LADL 05 108a, version 2.01. It holds 7 reactions and 1 gene.

1. Ferrochelatase, Cytosol
   Fe2+ + Protoporphyrin -> 2 proton + Protoheme  (cytosol)

2. glutamate-1-semialdehyde aminotransferase, EC 5.4.3.8
   L-Glutamate 1-semialdehyde <-> 5-Amino-4-oxopentanoate  (cytosol)

3. Porphobilinogen Synthase, EC 4.2.1.24
   2 5-Amino-4-oxopentanoate -> 2 Water + proton + Porphobilinogen  (cytosol)

4. Hydroxymethylbilane Synthase, EC 2.5.1.61, 4.3.1.8
   Water + 4 Porphobilinogen -> Hydroxymethylbilane + 4 Ammonium  (cytosol)

5. Uroporphyrinogen-Iii Synthase, EC 4.2.1.75
   Hydroxymethylbilane -> Water + Uroporphyrinogen III  (cytosol)

6. Uroporphyrinogen Decarboxylase (Uroporphyrinogen Iii), EC 4.1.1.37
   4 proton + Uroporphyrinogen III -> 4 Carbon dioxide + Coproporphyrinogen III  (cytosol)

7. Coproporphyrinogen Oxidase (O2 Required), EC 1.3.3.3
   Coproporphyrinogen III + 2 proton + O2 -> 2 Carbon dioxide + 2 Water + Protoporphyrinogen IX  (cytosol)
   Genes: QZ37_RS03985